One subsystem of 35814.53 (emmamglass/ProbioticsAndWomensHealth), a genome-scale metabolic model of Bordetella holmesii: 11 reactions and 24 genes.
The model file names no subsystems; reactions are grouped by the subsystem or pathway that their identifiers have in BiGG, VMH, KEGG or MetaCyc, so a group may be only a fragment of its pathway.
Identifiers like sti:Sthe_2225 are KEGG genes, often of other species, which seem to stand in for this genome's matching genes.

1. 2-Aminoadipic Aminotransferase, EC 2.6.1.39
   L-2-Aminoadipate + 2-Oxoglutarate ⇌ 2-Oxoadipate + L-Glutamate  (cytosol)
   Genes: sti:Sthe_2225 or sast:CD934_17405 or dgi:Desgi_0526 or bhm:D558_1185 or ctm:Cabther_A1999 or asla:NCTC11923_00536 or kbs:EPA93_02230 or bho:D560_1317 or pstg:E8M01_23540

2. N-Succinyl-L-2,6-Diaminoheptanedioate:2-Oxoglutarate Amino-Transferase, EC 2.6.1.17
   2-Oxoglutarate + N-Succinyl-L-2,6-diaminopimelate ⇌ N-Succinyl-L-2-amino-6-oxopimelate + L-Glutamate  (cytosol)
   Genes: bho:D560_3288 or bho:D560_1497 or bho:D560_2689

3. Succinyl-Coa:2,3,4,5-Tetrahydropyridine-2,6-Dicarboxylate N-Succinyltransferase, EC 2.3.1.117
   H2O + Succinyl-CoA + tetrahydrodipicolinate ⇌ N-Succinyl-L-2-amino-6-oxopimelate + CoA  (cytosol)
   Genes: bho:D560_3287

4. N-Succinyl-LL-2,6-diaminoheptanedioate amidohydrolase, EC 3.5.1.18
   N-Succinyl-L-2,6-diaminopimelate + H2O ⇌ LL-2,6-Diaminopimelate + Succinate  (cytosol)
   Genes: bho:D560_3286 or tcb:TCARB_1585

5. Ll-Dap Aminotransferase, EC 2.6.1.83
   2-Oxoglutarate + LL-2,6-Diaminopimelate → H2O + L-Glutamate + H+ + tetrahydrodipicolinate  (cytosol)
   Genes: ava:Ava_0017

6. (S)-2,3,4,5-tetrahydropyridine-2,6-dicarboxylate:NAD(P)+ oxidoreductase, EC 1.3.1.26
   tetrahydrodipicolinate + NAD ⇌ Dihydrodipicolinate + NADH + H+  (cytosol)
   Genes: bho:D560_0244

7. (S)-2,3,4,5-tetrahydropyridine-2,6-dicarboxylate:NAD(P)+ oxidoreductase, EC 1.3.1.26
   NADP + tetrahydrodipicolinate ⇌ NADPH + H+ + Dihydrodipicolinate  (cytosol)
   Genes: bho:D560_0244

8. DAPE, EC 5.1.1.7
   LL-2,6-Diaminopimelate ⇌ meso-2,6-Diaminopimelate  (cytosol)
   Genes: bhm:D558_1254

9. DAP-decarboxylase, EC 4.1.1.20
   meso-2,6-Diaminopimelate + H+ → L-Lysine + CO2  (cytosol)
   Genes: caer:CSV91_01285 or bho:D560_1467

10. Udp-N-Acetylmuramoyl-L-Alanyl-D-Glutamate:(L)-Meso-2,6-Diaminoheptanedioate Gamma-Ligase (Adp-Forming), EC 6.3.2.13
   UDP-N-acetylmuramoyl-L-alanyl-D-glutamate + ATP + meso-2,6-Diaminopimelate → UDP-N-acetylmuramoyl-L-alanyl-D-gamma-glutamyl-meso-2-6-diaminopimelate + ADP + Phosphate + H+  (cytosol)
   Genes: bhm:D558_2145

11. UDP-N-acetylmuramoyl-L-alanyl-D-glutamyl-meso-2,6-diaminopimeloyl-D-alanyl-D-alanine synthetase, EC 6.3.2.10, 6.3.2.15
   UDP-N-acetylmuramoyl-L-alanyl-D-gamma-glutamyl-meso-2-6-diaminopimelate + ATP + Ala-Ala ⇌ UDP-N-acetylmuramoyl-L-alanyl-D-glutamyl-6-carboxy-L-lysyl-D-alanyl- D-alanine + ADP + Phosphate + H+  (cytosol)
   Genes: bhm:D558_2145 or net:Neut_0908 or halk:CUU95_12670 or hmo:HM1_1592

Genes: bho:D560_0244, sti:Sthe_2225, sast:CD934_17405, dgi:Desgi_0526, bhm:D558_1185, ctm:Cabther_A1999, asla:NCTC11923_00536, kbs:EPA93_02230, bho:D560_1317, pstg:E8M01_23540, caer:CSV91_01285, bho:D560_1467, bhm:D558_2145, net:Neut_0908, halk:CUU95_12670, hmo:HM1_1592, bho:D560_3286, tcb:TCARB_1585, bho:D560_3288, bho:D560_1497, bho:D560_2689, ava:Ava_0017, bho:D560_3287, bhm:D558_1254

Subsystem: Lysine biosynthesis